Glutathione metabolism in Escherichia coli KTE24
Subsystem of AGORA2 Escherichia coli KTE24, a genome-scale metabolic model of Escherichia coli KTE24, version 2.01. It holds 12 reactions and 21 genes.

1. Alanyl Aminopeptidase (Cys-Gly) (AMPTASECG), EC 3.4.11.1, 3.4.11.2, 3.4.11.23, 3.4.13.-, 3.4.13.18
   L-cysteinylglycine + Water => L-cysteine + Glycine  (cytosol)
   Genes: (WEG_RS22725 or WP_001018194.1) or WEG_RS24320 or WEG_RS09450 or WEG_RS11050 or WEG_RS13645 or WEG_RS07280 or (WEG_RS13645 or WEG_RS23890)

2. Gamma-Glutamylcysteine Synthetase (GLUCYS), EC 6.3.2.2
   ATP + L-cysteine + L-glutamate => ADP + gamma-L-Glutamyl-L-cysteine + proton + hydrogenphosphate  (cytosol)
   Genes: WP_000611781.1 or WEG_RS06570 or WP_016234580.1

3. Glutathione Synthetase (GTHS), EC 6.3.2.3
   ATP + gamma-L-Glutamyl-L-cysteine + Glycine => ADP + Reduced glutathione + proton + hydrogenphosphate  (cytosol)
   Genes: WP_000593273.1 or WEG_RS05170

4. Glutathione: 15-HPETE oxidoreductase (GOR)
   15(S)-HPETE(1-) + 2 Reduced glutathione <=> Oxidized glutathione + Water + (15S)-15-Hydroxy-5,8,11-cis-13-trans-eicosatetraenoate  (cytosol)
   Genes: WEG_RS16580 or WP_001154167.1

5. glutathione disulfide reductase (GTHRD), EC 1.8.1.7
   2 Reduced glutathione + Nicotinamide adenine dinucleotide phosphate <=> Oxidized glutathione + proton + Nicotinamide adenine dinucleotide phosphate - reduced  (cytosol)
   Genes: WEG_RS02105

6. Glutathione Peroxidase (GTHP), EC 1.11.1.9
   2 Reduced glutathione + Hydrogen peroxide => Oxidized glutathione + 2 Water  (cytosol)
   Genes: (WP_001154167.1 or WEG_RS16580) or (WP_001154167.1 or WEG_RS16580)

7. Glutathione:poly(4-glutamyl-cysteinyl)glycine 4-glutamylcysteinyltransferase (PGCGGCT)
   (gamma-Glutamylcysteine)n-glycine + Reduced glutathione <=> [Glu(-Cys)]n+1-Gly + Glycine  (cytosol)
   Genes: WP_000595126.1

8. 5-Oxoproline Amidohydrolase (ATP-Hydrolysing) (Ir) (OPAHir), EC 3.5.2.9
   5-oxoprolinate + ATP + 2 Water => ADP + L-glutamate + proton + hydrogenphosphate  (cytosol)
   Genes: WP_000105566.1 or WEG_RS05210

9. (5-Glutamyl)-peptide:amino-acid 5-glutamyltransferase (5GLUP5T1), EC 2.3.2.2
   L-3-Cyanoalanine + L-glutamate + proton <=> gamma-Glutamyl-beta-cyanoalanine + Water  (cytosol)
   Genes: WEG_RS02445

10. (5-Glutamyl)-peptide:amino-acid 5-glutamyltransferase (5GLUP5T2), EC 2.3.2.2
   L-3-Cyanoalanine + L-glutamate + 2 proton => gamma-Glutamyl-3-aminopropiononitrile + Carbon dioxide + Water  (cytosol)
   Genes: WEG_RS02445

11. Gamma-glutamyltransferase (GGTA), EC 2.3.2.2
   L-cysteinylglycine + L-glutamate => Reduced glutathione + Water  (cytosol)
   Genes: WEG_RS02445

12. trypanothione:hydroperoxide oxidoreductase (TPTHOR)
   N1,N8-Bis(glutathionyl)spermidine + Hydroperoxide <=> Water + ROH + Trypanothione disulfide  (cytosol)
   Genes: WP_001068682.1